Pathway: Metabolic pathways - Plasmodium chabaudi (part 2 of 3)
KEGG pathway pcb01100
Organism: Plasmodium chabaudi (Eukaryotes > Protists > Alveolates > Apicomplexans)
The steps and any description are KEGG's general ones. This genome's genes are matched to them by orthology.
Only part of this genome's gene assignments is listed here.

## Tetrahydrofolate biosynthesis, mediated by PTPS, GTP => THF (module M00841, partly present)
8. Dihydropteroate <=> Dihydrofolate. ATP + Dihydropteroate + L-Glutamate <=> ADP + Orthophosphate + Dihydrofolate (R02237, EC 6.3.2.12, 6.3.2.17). Catalysed by dihydrofolate synthase / folylpolyglutamate synthase: PCHAS_1344600.
9. Dihydrofolate <=> Tetrahydrofolate. Tetrahydrofolate + NAD+ <=> Dihydrofolate + NADH + H+ (R00936, EC 1.5.1.3). Catalysed by dihydrofolate reductase / thymidylate synthase: PCHAS_0728300. Alternatively: Tetrahydrofolate + NADP+ <=> Dihydrofolate + NADPH + H+ (R00939, EC 1.5.1.3). Catalysed by dihydrofolate reductase / thymidylate synthase: PCHAS_0728300.

## C5 isoprenoid biosynthesis, non-mevalonate pathway (module M00096, partly present)
1. D-Glyceraldehyde 3-phosphate + Pyruvate <=> 1-Deoxy-D-xylulose 5-phosphate. Pyruvate + D-Glyceraldehyde 3-phosphate <=> 1-Deoxy-D-xylulose 5-phosphate + CO2 (R05636, EC 2.2.1.7). Catalysed by 1-deoxy-D-xylulose-5-phosphate synthase: PCHAS_1355600.
2. 1-Deoxy-D-xylulose 5-phosphate <=> 2-C-Methyl-D-erythritol 4-phosphate. 2-C-Methyl-D-erythritol 4-phosphate + NADP+ <=> 1-Deoxy-D-xylulose 5-phosphate + NADPH + H+ (R05688, EC 1.1.1.267). Catalysed by 1-deoxy-D-xylulose-5-phosphate reductoisomerase: PCHAS_1335200.
3. 2-C-Methyl-D-erythritol 4-phosphate <=> 4-(Cytidine 5'-diphospho)-2-C-methyl-D-erythritol. Reaction R05633.
4. 4-(Cytidine 5'-diphospho)-2-C-methyl-D-erythritol <=> 2-Phospho-4-(cytidine 5'-diphospho)-2-C-methyl-D-erythritol. 4-(Cytidine 5'-diphospho)-2-C-methyl-D-erythritol + ATP <=> 2-Phospho-4-(cytidine 5'-diphospho)-2-C-methyl-D-erythritol + ADP (R05634, EC 2.7.1.148). Catalysed by 4-diphosphocytidyl-2-C-methyl-D-erythritol kinase: PCHAS_1102500.
5. 2-Phospho-4-(cytidine 5'-diphospho)-2-C-methyl-D-erythritol <=> 2-C-Methyl-D-erythritol 2,4-cyclodiphosphate. 2-Phospho-4-(cytidine 5'-diphospho)-2-C-methyl-D-erythritol <=> 2-C-Methyl-D-erythritol 2,4-cyclodiphosphate + CMP (R05637, EC 4.6.1.12). Catalysed by 2-C-methyl-D-erythritol 2,4-cyclodiphosphate synthase: PCHAS_0308600.
6. 2-C-Methyl-D-erythritol 2,4-cyclodiphosphate <=> 1-Hydroxy-2-methyl-2-butenyl 4-diphosphate. 2-C-Methyl-D-erythritol 2,4-cyclodiphosphate + 2 Reduced ferredoxin <=> 1-Hydroxy-2-methyl-2-butenyl 4-diphosphate + H2O + 2 Oxidized ferredoxin (R08689, EC 1.17.7.1). Catalysed by (E)-4-hydroxy-3-methylbut-2-enyl-diphosphate synthase: PCHAS_0507100. Alternatively: 1-Hydroxy-2-methyl-2-butenyl 4-diphosphate + H2O + Oxidized flavodoxin <=> 2-C-Methyl-D-erythritol 2,4-cyclodiphosphate + Reduced flavodoxin (R10859, EC 1.17.7.3). Catalysed by (E)-4-hydroxy-3-methylbut-2-enyl-diphosphate synthase: PCHAS_0507100.
7. 1-Hydroxy-2-methyl-2-butenyl 4-diphosphate <=> Isopentenyl diphosphate. 1-Hydroxy-2-methyl-2-butenyl 4-diphosphate + 2 Reduced ferredoxin + 2 H+ <=> Isopentenyl diphosphate + 2 Oxidized ferredoxin + H2O (R05884, EC 1.17.7.4). Catalysed by 4-hydroxy-3-methylbut-2-en-1-yl diphosphate reductase: PCHAS_0207100.
8. Isopentenyl diphosphate <=> Dimethylallyl diphosphate. Reaction R01123.

## De novo pyrimidine biosynthesis, glutamine (+ PRPP) => UMP (module M00051, partly present)
1. L-Glutamine <=> Carbamoyl phosphate. 2 ATP + L-Glutamine + HCO3- + H2O <=> 2 ADP + Orthophosphate + L-Glutamate + Carbamoyl phosphate (R00575, EC 6.3.5.5). Catalysed by carbamoyl-phosphate synthase: PCHAS_1408600.
2. Carbamoyl phosphate <=> N-Carbamoyl-L-aspartate. Carbamoyl phosphate + L-Aspartate <=> Orthophosphate + N-Carbamoyl-L-aspartate (R01397, EC 2.1.3.2). Catalysed by aspartate carbamoyltransferase catalytic subunit: PCHAS_1362300.
3. N-Carbamoyl-L-aspartate <=> (S)-Dihydroorotate. (S)-Dihydroorotate + H2O <=> N-Carbamoyl-L-aspartate (R01993, EC 3.5.2.3). Catalysed by dihydroorotase: PCHAS_1340700.
4. (S)-Dihydroorotate <=> Orotate. (S)-Dihydroorotate + Quinone <=> Orotate + Hydroquinone (R01868, EC 1.3.5.2). Catalysed by dihydroorotate dehydrogenase: PCHAS_0102800.
5. Orotate + 5-Phospho-alpha-D-ribose 1-diphosphate <=> Orotidine 5'-phosphate. Orotidine 5'-phosphate + Diphosphate <=> Orotate + 5-Phospho-alpha-D-ribose 1-diphosphate (R01870, EC 2.4.2.10). Catalysed by orotate phosphoribosyltransferase: PCHAS_1112000.
6. Orotidine 5'-phosphate <=> UMP. Orotidine 5'-phosphate <=> UMP + CO2 (R00965, EC 4.1.1.23). Catalysed by orotidine-5'-phosphate decarboxylase: PCHAS_0507500.

## C4-dicarboxylic acid cycle, phosphoenolpyruvate carboxykinase type (module M00170, partly present)
1. Phosphoenolpyruvate <=> Oxaloacetate. Orthophosphate + Oxaloacetate <=> H2O + Phosphoenolpyruvate + CO2 (R00345, EC 4.1.1.31). Catalysed by phosphoenolpyruvate carboxylase: PCHAS_1018700.
2. Oxaloacetate <=> L-Aspartate. L-Aspartate + 2-Oxoglutarate <=> Oxaloacetate + L-Glutamate (R00355, EC 2.6.1.1). Catalysed by aspartate aminotransferase, mitochondrial: PCHAS_0304500.
3. L-Aspartate <=> Oxaloacetate. Reaction R00355 (PCHAS_0304500), as in step 2 of module M00170.
4. Oxaloacetate <=> Phosphoenolpyruvate. ATP + Oxaloacetate <=> ADP + Phosphoenolpyruvate + CO2 (R00341, EC 4.1.1.49). Catalysed by phosphoenolpyruvate carboxykinase (ATP): PCHAS_1360500.

## Glycine cleavage system (module M00621, partly present)
1. Glycine + Lipoylprotein <=> [Protein]-S8-aminomethyldihydrolipoyllysine + CO2. Reaction R03425.
2. [Protein]-S8-aminomethyldihydrolipoyllysine + Tetrahydrofolate <=> Dihydrolipoylprotein + 5,10-Methylenetetrahydrofolate + Ammonia (R04125, EC 2.1.2.10). Catalysed by glycine cleavage system T protein (aminomethyltransferase): PCHAS_1140800.
3. Dihydrolipoylprotein <=> Lipoylprotein. Dihydrolipoylprotein + NAD+ <=> Lipoylprotein + NADH + H+ (R03815, EC 1.8.1.4). Catalysed by dihydrolipoyl dehydrogenase: PCHAS_0724000, PCHAS_1449100.
4. From the substrate of step 2: Glycine + Tetrahydrofolate <=> Ammonia + 5,10-Methylenetetrahydrofolate. Glycine + Tetrahydrofolate + NAD+ <=> 5,10-Methylenetetrahydrofolate + Ammonia + CO2 + NADH + H+ (R01221, EC 1.4.1.27). Catalysed by dihydrolipoyl dehydrogenase: PCHAS_0724000, PCHAS_1449100; glycine cleavage system T protein (aminomethyltransferase): PCHAS_1140800; glycine cleavage system H protein: PCHAS_0930500.

## Triacylglycerol biosynthesis (module M00089, partly present)
1. sn-Glycerol 3-phosphate <=> 1-Acyl-sn-glycerol 3-phosphate. sn-Glycerol 3-phosphate + Acyl-CoA <=> 1-Acyl-sn-glycerol 3-phosphate + CoA (R00851, EC 2.3.1.15). Catalysed by glycerol-3-phosphate O-acyltransferase: PCHAS_1418500; glycerol-3-phosphate O-acyltransferase / dihydroxyacetone phosphate acyltransferase: PCHAS_1430300.
2. 1-Acyl-sn-glycerol 3-phosphate <=> Phosphatidate. Reaction R02241.
3. Phosphatidate <=> 1,2-Diacyl-sn-glycerol. Phosphatidate + H2O <=> 1,2-Diacyl-sn-glycerol + Orthophosphate (R02239, EC 3.1.3.4). Catalysed by phosphatidate phosphatase LPIN: PCHAS_0402700.
4. 1,2-Diacyl-sn-glycerol <=> Triacylglycerol. Triacylglycerol + CoA <=> 1,2-Diacyl-sn-glycerol + Acyl-CoA (R02251, EC 2.3.1.20). Catalysed by diacylglycerol O-acyltransferase 1: PCHAS_1216900.

## Lipoic acid biosynthesis, plants and bacteria, octanoyl-ACP => dihydrolipoyl-E2/H (module M00881, partly present)
1. Octanoyl-[acp] <=> [Lipoyl-carrier protein E2]-N6-octanoyl-L-lysine. Octanoyl-[acp] + Lipoyl-carrier protein E2 <=> [Lipoyl-carrier protein E2]-N6-octanoyl-L-lysine + Acyl-carrier protein (R12427, EC 2.3.1.181). Catalysed by lipoyl-AMP:Nepsilon-lysine lipoyltransferase / lipoyl(octanoyl) transferase: PCHAS_0824800.
2. [Lipoyl-carrier protein E2]-N6-octanoyl-L-lysine <=> Enzyme N6-(dihydrolipoyl)lysine. [Lipoyl-carrier protein E2]-N6-octanoyl-L-lysine + [Fe-S] cluster scaffold protein carrying a [4Fe-4S]2+ cluster + 2 S-Adenosyl-L-methionine + 2 Reduced [2Fe-2S] ferredoxin + 8 H+ <=> Enzyme N6-(dihydrolipoyl)lysine + [Fe-S] cluster scaffold protein + 2 Hydrogen sulfide + 4 Fe2+ + 2 L-Methionine + 2 5'-Deoxyadenosine + 2 Oxidized [2Fe-2S] ferredoxin (R12423, EC 2.8.1.8). Catalysed by lipoyl synthase: PCHAS_1362100.
3. From the substrate of step 1: Octanoyl-[acp] <=> [Glycine cleavage system H]-N6-octanoyl-L-lysine. Reaction R12428.
4. [Glycine cleavage system H]-N6-octanoyl-L-lysine <=> Dihydrolipoylprotein. [Glycine cleavage system H]-N6-octanoyl-L-lysine + [Fe-S] cluster scaffold protein carrying a [4Fe-4S]2+ cluster + 2 S-Adenosyl-L-methionine + 2 Reduced [2Fe-2S] ferredoxin + 8 H+ <=> Dihydrolipoylprotein + [Fe-S] cluster scaffold protein + 2 Hydrogen sulfide + 4 Fe2+ + 2 L-Methionine + 2 5'-Deoxyadenosine + 2 Oxidized [2Fe-2S] ferredoxin (R12424, EC 2.8.1.8). Catalysed by lipoyl synthase: PCHAS_1362100.

## UDP-GlcNAc biosynthesis, eukaryotes, Fru-6P => UDP-GlcNAc (module M00892, partly present)
1. D-Fructose 6-phosphate <=> D-Glucosamine 6-phosphate. L-Glutamine + D-Fructose 6-phosphate <=> L-Glutamate + D-Glucosamine 6-phosphate (R00768, EC 2.6.1.16). Catalysed by glutamine---fructose-6-phosphate transaminase (isomerizing): PCHAS_0509400.
2. D-Glucosamine 6-phosphate <=> N-Acetyl-D-glucosamine 6-phosphate. Reaction R02058.
3. N-Acetyl-D-glucosamine 6-phosphate <=> N-Acetyl-alpha-D-glucosamine 1-phosphate (R08193, EC 5.4.2.3). Catalysed by phosphoacetylglucosamine mutase: PCHAS_0927900.
4. N-Acetyl-alpha-D-glucosamine 1-phosphate <=> UDP-N-acetyl-alpha-D-glucosamine. UTP + N-Acetyl-alpha-D-glucosamine 1-phosphate <=> Diphosphate + UDP-N-acetyl-alpha-D-glucosamine (R00416, EC 2.7.7.23). Catalysed by UDP-N-acetylglucosamine/UDP-N-acetylgalactosamine diphosphorylase: PCHAS_1361200.

## Proline metabolism (module M00972, partly present)
1. L-Ornithine <=> L-Glutamate 5-semialdehyde. L-Ornithine + 2-Oxoglutarate <=> L-Glutamate 5-semialdehyde + L-Glutamate (R00667, EC 2.6.1.13). Catalysed by ornithine--oxo-acid transaminase: PCHAS_0108000.
2. L-Glutamate 5-semialdehyde <=> (S)-1-Pyrroline-5-carboxylate. L-Glutamate 5-semialdehyde <=> (S)-1-Pyrroline-5-carboxylate + H2O (R03314). Non-enzymatic.
3. (S)-1-Pyrroline-5-carboxylate <=> L-Proline. L-Proline + NAD+ <=> (S)-1-Pyrroline-5-carboxylate + NADH + H+ (R01248, EC 1.5.1.2). Catalysed by pyrroline-5-carboxylate reductase: PCHAS_1133700. Alternatively: L-Proline + NADP+ <=> (S)-1-Pyrroline-5-carboxylate + NADPH + H+ (R01251, EC 1.5.1.2). Catalysed by pyrroline-5-carboxylate reductase: PCHAS_1133700.
4. L-Proline <=> (S)-1-Pyrroline-5-carboxylate. Reaction R01253.

## Methionine degradation (module M00035, partly present)
1. L-Methionine <=> S-Adenosyl-L-methionine. Reaction R00177.
2. S-Adenosyl-L-methionine <=> S-Adenosyl-L-homocysteine. S-Adenosyl-L-methionine + DNA cytosine <=> S-Adenosyl-L-homocysteine + 5-Methylcytosine in DNA (R04858, EC 2.1.1.37). Catalysed by DNA (cytosine-5)-methyltransferase 1: PCHAS_0209800.
3. S-Adenosyl-L-homocysteine <=> L-Homocysteine. S-Adenosyl-L-homocysteine + H2O <=> Adenosine + L-Homocysteine (R00192, EC 3.13.2.1). Catalysed by adenosylhomocysteinase: PCHAS_1236200.
4. L-Serine + L-Homocysteine <=> L-Cystathionine. Reaction R01290.

## Inositol phosphate metabolism, PI=> PIP2 => Ins(1,4,5)P3 => Ins(1,3,4,5)P4 (module M00130, partly present)
1. 1-Phosphatidyl-D-myo-inositol <=> 1-Phosphatidyl-1D-myo-inositol 4-phosphate. ATP + 1-Phosphatidyl-D-myo-inositol <=> ADP + 1-Phosphatidyl-1D-myo-inositol 4-phosphate (R03361, EC 2.7.1.67). Catalysed by phosphatidylinositol 4-kinase A: PCHAS_0731000; phosphatidylinositol 4-kinase B: PCHAS_0500500, PCHAS_1109100.
2. 1-Phosphatidyl-1D-myo-inositol 4-phosphate <=> 1-Phosphatidyl-D-myo-inositol 4,5-bisphosphate. ATP + 1-Phosphatidyl-1D-myo-inositol 4-phosphate <=> ADP + 1-Phosphatidyl-D-myo-inositol 4,5-bisphosphate (R03469, EC 2.7.1.68). Catalysed by 1-phosphatidylinositol-4-phosphate 5-kinase: PCHAS_0201500.
3. 1-Phosphatidyl-D-myo-inositol 4,5-bisphosphate <=> D-myo-Inositol 1,4,5-trisphosphate. Reaction R03435.
4. D-myo-Inositol 1,4,5-trisphosphate <=> 1D-myo-Inositol 1,3,4,5-tetrakisphosphate. Reaction R03433.

## Phosphatidylcholine (PC) biosynthesis, choline => PC (module M00090, partly present)
1. Choline <=> Choline phosphate. ATP + Choline <=> ADP + Choline phosphate (R01021, EC 2.7.1.32). Catalysed by choline kinase: PCHAS_1040900.
2. Choline phosphate <=> CDP-choline. CTP + Choline phosphate <=> Diphosphate + CDP-choline (R01890, EC 2.7.7.15). Catalysed by choline-phosphate cytidylyltransferase: PCHAS_1416900.
3. CDP-choline <=> Phosphatidylcholine. Reaction R01321.

## Phosphatidylethanolamine (PE) biosynthesis, PA => PS => PE (module M00093, partly present)
1. Phosphatidate <=> CDP-diacylglycerol. CTP + Phosphatidate <=> Diphosphate + CDP-diacylglycerol (R01799, EC 2.7.7.41). Catalysed by phosphatidate cytidylyltransferase: PCHAS_1033400.
2. CDP-diacylglycerol <=> Phosphatidylserine. Reaction R01800.
3. Phosphatidylserine <=> Phosphatidylethanolamine. Phosphatidylserine <=> Phosphatidylethanolamine + CO2 (R02055, EC 4.1.1.65). Catalysed by phosphatidylserine decarboxylase: PCHAS_0829000.

## Further reactions
* 3-Oxohexanoyl-CoA <=> Butanoyl-CoA + Acetyl-CoA. Acetyl-CoA + Butanoyl-CoA <=> CoA + 3-Oxohexanoyl-CoA (R01177, EC 2.3.1.9). Catalysed by acetyl-CoA C-acetyltransferase: PCHAS_1317900.
* Acetoacetyl-CoA <=> Acetyl-CoA. 2 Acetyl-CoA <=> CoA + Acetoacetyl-CoA (R00238, EC 2.3.1.9). Catalysed by acetyl-CoA C-acetyltransferase: PCHAS_1317900.
* Dolichyl phosphate <=> N-Acetyl-D-glucosaminyldiphosphodolichol. UDP-N-acetyl-alpha-D-glucosamine + Dolichyl phosphate <=> UMP + N-Acetyl-D-glucosaminyldiphosphodolichol (R05969, EC 2.7.8.15). Catalysed by UDP-N-acetylglucosamine--dolichyl-phosphate N-acetylglucosaminephosphotransferase: PCHAS_1218000.
* N-Acetyl-D-glucosaminyldiphosphodolichol <=> N,N'-Chitobiosyldiphosphodolichol. UDP-N-acetyl-D-glucosamine + N-Acetyl-D-glucosaminyldiphosphodolichol <=> UDP + N,N'-Chitobiosyldiphosphodolichol (R05970, EC 2.4.1.141). Catalysed by beta-1,4-N-acetylglucosaminyltransferase: PCHAS_1224900; beta-1,4-N-acetylglucosaminyltransferase: PCHAS_0310600.
* 2-Oxoglutarate <=> L-Glutamate. L-Glutamate + NADP+ + H2O <=> 2-Oxoglutarate + Ammonia + NADPH + H+ (R00248, EC 1.4.1.4). Catalysed by glutamate dehydrogenase (NADP+): PCHAS_1014800, PCHAS_1027000.
* D-Erythrose 4-phosphate + Glycerone phosphate <=> Sedoheptulose 1,7-bisphosphate. Sedoheptulose 1,7-bisphosphate <=> Glycerone phosphate + D-Erythrose 4-phosphate (R01829, EC 4.1.2.13). Catalysed by fructose-bisphosphate aldolase, class I: PCHAS_1311800.
* S-Adenosylmethioninamine <=> 5'-Methylthioadenosine. S-Adenosylmethioninamine + Putrescine <=> 5'-Methylthioadenosine + Spermidine (R01920, EC 2.5.1.16). Catalysed by spermidine synthase: PCHAS_0925100.
* 1-(5'-Phosphoribosyl)-5-amino-4-(N-succinocarboxamide)-imidazole <=> 1-(5'-Phosphoribosyl)-5-amino-4-imidazolecarboxamide. 1-(5'-Phosphoribosyl)-5-amino-4-(N-succinocarboxamide)-imidazole <=> Fumarate + 1-(5'-Phosphoribosyl)-5-amino-4-imidazolecarboxamide (R04559, EC 4.3.2.2). Catalysed by adenylosuccinate lyase: PCHAS_0306500.
* Glycine <=> L-Serine. 5,10-Methylenetetrahydrofolate + Glycine + H2O <=> Tetrahydrofolate + L-Serine (R00945, EC 2.1.2.1). Catalysed by glycine hydroxymethyltransferase: PCHAS_1452500.
* L-Glutamate <=> L-Glutamyl-tRNA(Glu). tRNA(Glu) + L-Glutamate + ATP <=> L-Glutamyl-tRNA(Glu) + Diphosphate + AMP (R05578, EC 6.1.1.17). Catalysed by glutamyl-tRNA synthetase: PCHAS_1133000, PCHAS_1366600.
* Uridine <=> alpha-D-Ribose 1-phosphate. Uridine + Orthophosphate <=> Uracil + alpha-D-Ribose 1-phosphate (R01876, EC 2.4.2.3). Catalysed by uridine phosphorylase: PCHAS_1112600.
* FMN <=> FAD. ATP + FMN <=> Diphosphate + FAD (R00161, EC 2.7.7.2). Catalysed by FAD synthetase: PCHAS_1214100.
* 1-Phosphatidyl-D-myo-inositol <=> (GlcNAc)1 (Ino-P)1. UDP-N-acetyl-D-glucosamine + 1-Phosphatidyl-D-myo-inositol <=> UDP + G00143 (R05916, EC 2.4.1.198). Catalysed by phosphatidylinositol N-acetylglucosaminyltransferase subunit Q: PCHAS_1117600.
* (GlcN)1 (Ino-P)1 <=> (GlcN)1 (Ino(acyl)-P)1. G00144 + Palmitoyl-CoA <=> G00145 + CoA (R05918, EC 2.3.-.-). Catalysed by glucosaminylphosphatidylinositol acyltransferase: PC000183.03.0 (PCHAS_123070).
* (GlcN)1 (Ino(acyl)-P)1 <=> (GlcN)1 (Ino(acyl)-P)1 (Man)1. Dolichyl phosphate D-mannose + G00145 <=> Dolichyl phosphate + G00146 (R05919, EC 2.4.1.-). Catalysed by GPI mannosyltransferase 1 subunit M: PCHAS_0611100.
* 2-Methoxy-6-all-trans-polyprenyl-1,4-benzoquinol <=> 5-Methoxy-2-methyl-3-(all-trans-polyprenyl)benzene-1,4-diol. S-Adenosyl-L-methionine + 2-Methoxy-6-all-trans-polyprenyl-1,4-benzoquinol <=> S-Adenosyl-L-homocysteine + 5-Methoxy-2-methyl-3-(all-trans-polyprenyl)benzene-1,4-diol (R09737, EC 2.1.1.201). Catalysed by 2-methoxy-6-polyprenyl-1,4-benzoquinol methylase: PCHAS_0304900.
* Deamino-NAD+ <=> NAD+. ATP + Deamino-NAD+ + L-Glutamine + H2O <=> AMP + Diphosphate + NAD+ + L-Glutamate (R00257, EC 6.3.5.1). Catalysed by NAD+ synthase (glutamine-hydrolysing): PCHAS_0827800.
* 3-Methoxy-4-hydroxy-5-polyprenylbenzoate <=> 2-Polyprenyl-6-methoxyphenol. 3-Methoxy-4-hydroxy-5-polyprenylbenzoate <=> 2-Polyprenyl-6-methoxyphenol + CO2 (R08772, EC 4.1.1.130). Catalysed by 4-hydroxy-3-methoxy-5-polyprenylbenzoate decarboxylase: PCHAS_0908900.
* 4-Methyl-2-oxopentanoate + Thiamin diphosphate <=> 3-Methyl-1-hydroxybutyl-ThPP + CO2 (R07601, EC 1.2.4.4). Catalysed by 2-oxoisovalerate dehydrogenase E1 component subunit alpha: PCHAS_1413000; 2-oxoisovalerate dehydrogenase E1 component subunit beta: PCHAS_1103900.
* 3-Methyl-1-hydroxybutyl-ThPP + Enzyme N6-(lipoyl)lysine <=> [Dihydrolipoyllysine-residue (2-methylpropanoyl)transferase] S-(3-methylbutanoyl)dihydrolipoyllysine + Thiamin diphosphate (R07602, EC 1.2.4.4). Catalysed by 2-oxoisovalerate dehydrogenase E1 component subunit alpha: PCHAS_1413000; 2-oxoisovalerate dehydrogenase E1 component subunit beta: PCHAS_1103900.
* [Dihydrolipoyllysine-residue (2-methylpropanoyl)transferase] S-(3-methylbutanoyl)dihydrolipoyllysine <=> 3-Methylbutanoyl-CoA + Enzyme N6-(dihydrolipoyl)lysine. 3-Methylbutanoyl-CoA + Enzyme N6-(dihydrolipoyl)lysine <=> CoA + [Dihydrolipoyllysine-residue (2-methylpropanoyl)transferase] S-(3-methylbutanoyl)dihydrolipoyllysine (R04097, EC 2.3.1.168). Catalysed by 2-oxoisovalerate dehydrogenase E2 component (dihydrolipoyl transacylase): PCHAS_0403200.
* Glycine <=> 5-Aminolevulinate. Succinyl-CoA + Glycine <=> 5-Aminolevulinate + CoA + CO2 (R00830, EC 2.3.1.37). Catalysed by 5-aminolevulinate synthase: PCHAS_1461500.
* (R)-4'-Phosphopantothenoyl-L-cysteine <=> Pantetheine 4'-phosphate. (R)-4'-Phosphopantothenoyl-L-cysteine <=> Pantetheine 4'-phosphate + CO2 (R03269, EC 4.1.1.36). Catalysed by phosphopantothenoylcysteine decarboxylase: PCHAS_0723800.
* 5-O-(1-Carboxyvinyl)-3-phosphoshikimate <=> Chorismate. 5-O-(1-Carboxyvinyl)-3-phosphoshikimate <=> Chorismate + Orthophosphate (R01714, EC 4.2.3.5). Catalysed by chorismate synthase: PCHAS_1121400.
* Acetate <=> Acetyl-CoA. ATP + Acetate + CoA <=> AMP + Diphosphate + Acetyl-CoA (R00235, EC 6.2.1.1). Catalysed by acetyl-CoA synthetase: PCHAS_1126000.
* AMP <=> IMP. AMP + H2O <=> IMP + Ammonia (R00181, EC 3.5.4.6). Catalysed by AMP deaminase: PCHAS_1349000.
* Adenosine <=> Inosine. Adenosine + H2O <=> Inosine + Ammonia (R01560, EC 3.5.4.4). Catalysed by adenosine deaminase: PCHAS_0513700.
* Thiamine <=> Thiamin diphosphate. ATP + Thiamine <=> AMP + Thiamin diphosphate (R00619, EC 2.7.6.2). Catalysed by thiamine pyrophosphokinase: PCHAS_0825500.
* Allantoate <=> Urea. Allantoate + H2O <=> (S)-Ureidoglycolate + Urea (R02422, EC 3.5.3.4). Catalysed by allantoicase: PCHAS_1307600.
* 7,8-Dihydroneopterin 3'-triphosphate <=> 6-Pyruvoyltetrahydropterin. 7,8-Dihydroneopterin 3'-triphosphate <=> 6-Pyruvoyltetrahydropterin + Triphosphate (R04286, EC 4.2.3.12). Catalysed by dihydroneopterin triphosphate aldolase (PTPS-III) / 6-pyruvoyltetrahydropterin synthase: PCHAS_1126200.
* Ammonia <=> L-Glutamine. ATP + L-Glutamate + Ammonia <=> ADP + Orthophosphate + L-Glutamine (R00253, EC 6.3.1.2). Catalysed by glutamine synthetase: PCHAS_0823800.
* L-Arginine <=> L-Ornithine + Urea. L-Arginine + H2O <=> L-Ornithine + Urea (R00551, EC 3.5.3.1). Catalysed by arginase: PCHAS_0415700.
* L-Tyrosine <=> 3-(4-Hydroxyphenyl)pyruvate. L-Tyrosine + 2-Oxoglutarate <=> 3-(4-Hydroxyphenyl)pyruvate + L-Glutamate (R00734, EC 2.6.1.1). Catalysed by aspartate aminotransferase, mitochondrial: PCHAS_0304500.
* 3-Hydroxypropionyl-CoA <=> 3-Hydroxypropanoate. 3-Hydroxypropanoate + CoA <=> 3-Hydroxypropionyl-CoA + H2O (R03158, EC 3.1.2.4). Catalysed by 3-hydroxyisobutyryl-CoA hydrolase: PCHAS_1456700.
* 3-Dehydrosphinganine <=> Sphinganine. Sphinganine + NADP+ <=> 3-Dehydrosphinganine + NADPH + H+ (R02978, EC 1.1.1.102). Catalysed by 3-dehydrosphinganine reductase: PCHAS_1008000.
* N-Acetyl-alpha-D-galactosamine 1-phosphate <=> UDP-N-acetyl-D-galactosamine. UTP + N-Acetyl-alpha-D-galactosamine 1-phosphate <=> Diphosphate + UDP-N-acetyl-D-galactosamine (R10183, EC 2.7.7.83). Catalysed by UDP-N-acetylglucosamine/UDP-N-acetylgalactosamine diphosphorylase: PCHAS_1361200.
* Testosterone <=> Dihydrotestosterone. Dihydrotestosterone + NADP+ <=> Testosterone + NADPH + H+ (R02497, EC 1.3.1.22). Catalysed by 3-oxo-5-alpha-steroid 4-dehydrogenase 3 / polyprenol reductase: PCHAS_1322900.
* Geranyl diphosphate <=> Dimethylallyl diphosphate + Isopentenyl diphosphate. Dimethylallyl diphosphate + Isopentenyl diphosphate <=> Diphosphate + Geranyl diphosphate (R01658, EC 2.5.1.1). Catalysed by farnesyl diphosphate synthase: PCHAS_0924600.
* trans,trans-Farnesyl diphosphate <=> Geranyl diphosphate + Isopentenyl diphosphate. Geranyl diphosphate + Isopentenyl diphosphate <=> Diphosphate + trans,trans-Farnesyl diphosphate (R02003, EC 2.5.1.10). Catalysed by farnesyl diphosphate synthase: PCHAS_0924600.
* Phenylpyruvate <=> L-Phenylalanine. L-Phenylalanine + 2-Oxoglutarate <=> Phenylpyruvate + L-Glutamate (R00694, EC 2.6.1.1). Catalysed by aspartate aminotransferase, mitochondrial: PCHAS_0304500.
* D-Glucuronate 1-phosphate <=> UDP-glucuronate. UTP + D-Glucuronate 1-phosphate <=> Diphosphate + UDP-glucuronate (R01381, EC 2.7.7.64). Catalysed by UDP-sugar pyrophosphorylase: PCHAS_1232900.
* gamma-L-Glutamyl-L-cysteine <=> Glutathione. ATP + gamma-L-Glutamyl-L-cysteine + Glycine <=> ADP + Orthophosphate + Glutathione (R00497, EC 6.3.2.3). Catalysed by glutathione synthase: PCHAS_1111400.
* D-Glucose 1-phosphate <=> D-Glucose 6-phosphate (R08639, EC 5.4.2.2). Catalysed by phosphoglucomutase: PCHAS_1211600.
* beta-L-Arabinose 1-phosphate <=> UDP-L-arabinose. UTP + beta-L-Arabinose 1-phosphate <=> Diphosphate + UDP-L-arabinose (R03077, EC 2.7.7.64). Catalysed by UDP-sugar pyrophosphorylase: PCHAS_1232900.
* Hexadecanoic acid <=> Palmitoyl-CoA. ATP + Hexadecanoic acid + CoA <=> AMP + Palmitoyl-CoA + Diphosphate (R01280, EC 6.2.1.3). Catalysed by long-chain-fatty-acid---CoA ligase: PCHAS_0313900, PCHAS_1000700, PCHAS_1240300, PCHAS_1401700, PCHAS_1455600.
* Ubiquinone + Succinate <=> Ubiquinol + Fumarate (R13223, EC 1.3.5.1). Catalysed by succinate dehydrogenase (ubiquinone) flavoprotein subunit: PCHAS_0518300; succinate dehydrogenase (ubiquinone) iron-sulfur subunit: PCHAS_1430600.
* D-Ribose 5-phosphate <=> 5-Phospho-alpha-D-ribose 1-diphosphate. ATP + D-Ribose 5-phosphate <=> AMP + 5-Phospho-alpha-D-ribose 1-diphosphate (R01049, EC 2.7.6.1). Catalysed by ribose-phosphate pyrophosphokinase: PCHAS_1344900, PCHAS_1347600.
* (Glc)3 (GlcNAc)2 (Man)9 (PP-Dol)1 + Protein asparagine <=> Dolichyl diphosphate + (Glc)3 (GlcNAc)2 (Man)9 (Asn)1. Protein asparagine + G00008 <=> Dolichyl diphosphate + G00009 (R05976, EC 2.4.99.18). Catalysed by dolichyl-diphosphooligosaccharide---protein glycosyltransferase: PCHAS_0912900; dolichyl-diphosphooligosaccharide---protein glycosyltransferase subunit DAD1/OST2: PCHAS_0209300; dolichyl-diphosphooligosaccharide---protein glycosyltransferase subunit DDOST/WBP1: PCHAS_0820800.
* D-Ribose 5-phosphate + D-Glyceraldehyde 3-phosphate + L-Glutamine <=> Pyridoxal phosphate. D-Ribose 5-phosphate + D-Glyceraldehyde 3-phosphate + L-Glutamine <=> Pyridoxal phosphate + L-Glutamate + 3 H2O + Orthophosphate (R10089, EC 4.3.3.6). Catalysed by pyridoxal 5'-phosphate synthase pdxS subunit: PCHAS_1119700; pyridoxal 5'-phosphate synthase pdxT subunit: PCHAS_0912500.
* 2-Oxoadipate <=> Glutaryl-CoA. 2-Oxoadipate + CoA + NAD+ <=> Glutaryl-CoA + CO2 + NADH + H+ (R01933, EC 1.2.1.-). Catalysed by dihydrolipoyl dehydrogenase: PCHAS_0724000, PCHAS_1449100; 2-oxoglutarate dehydrogenase E2 component (dihydrolipoamide succinyltransferase): PCHAS_1420900.
* Malonyl-[acyl-carrier protein] + Hexadecanoyl-[acp] <=> 3-Oxostearoyl-[acp]. Hexadecanoyl-[acp] + Malonyl-[acyl-carrier protein] <=> 3-Oxostearoyl-[acp] + Acyl-carrier protein + CO2 (R07762, EC 2.3.1.179, 2.3.1.199). Catalysed by 3-oxoacyl-[acyl-carrier-protein] synthase II: PCHAS_1124600; elongation of very long chain fatty acids protein 6: PCHAS_0202700.
* 3-Oxostearoyl-[acp] <=> (3R)-3-Hydroxyoctadecanoyl-[acyl-carrier protein]. 3-Oxostearoyl-[acp] + NADPH + H+ <=> (3R)-3-Hydroxyoctadecanoyl-[acyl-carrier protein] + NADP+ (R07763, EC 1.1.1.100). Catalysed by 3-oxoacyl-[acyl-carrier protein] reductase: PCHAS_0824100.
* (3R)-3-Hydroxyoctadecanoyl-[acyl-carrier protein] <=> (2E)-Octadecenoyl-[acp]. (3R)-3-Hydroxyoctadecanoyl-[acyl-carrier protein] <=> (2E)-Octadecenoyl-[acp] + H2O (R07764, EC 2.3.1.-, 4.2.1.-). Catalysed by 3-hydroxyacyl-[acyl-carrier-protein] dehydratase: PCHAS_1342800.
* (2E)-Octadecenoyl-[acp] <=> Octadecanoyl-[acyl-carrier protein]. (2E)-Octadecenoyl-[acp] + NADH + H+ <=> Octadecanoyl-[acyl-carrier protein] + NAD+ (R07765, EC 1.3.1.9). Catalysed by enoyl-[acyl-carrier protein] reductase I: PCHAS_1230500.
* Octanoic acid <=> [Lipoyl-carrier protein E2]-N6-octanoyl-L-lysine. ATP + Octanoic acid + Lipoyl-carrier protein E2 <=> [Lipoyl-carrier protein E2]-N6-octanoyl-L-lysine + AMP + Diphosphate (R12429, EC 6.3.1.20). Catalysed by lipoate---protein ligase: PCHAS_1414900.
* Palmitoyl-CoA + Retinol <=> CoA + Retinyl palmitate (R02367, EC 2.3.1.76). Catalysed by diacylglycerol O-acyltransferase 1: PCHAS_1216900.
* Links Retinol and Retinyl ester. Acyl-CoA + Retinol <=> CoA + Retinyl ester (R02366, EC 2.3.1.76). Catalysed by diacylglycerol O-acyltransferase 1: PCHAS_1216900.
* 11-cis-Retinol <=> 11-cis-Retinyl palmitate. Palmitoyl-CoA + 11-cis-Retinol <=> CoA + 11-cis-Retinyl palmitate (R08381, EC 2.3.1.76). Catalysed by diacylglycerol O-acyltransferase 1: PCHAS_1216900.
* Malonyl-CoA <=> Very-long-chain 3-oxoacyl-CoA. Very-long-chain acyl-CoA + Malonyl-CoA <=> Very-long-chain 3-oxoacyl-CoA + CO2 + CoA (R10825, EC 2.3.1.199). Catalysed by elongation of very long chain fatty acids protein 6: PCHAS_0202700; elongation of very long chain fatty acids protein 4: PCHAS_0105300.
* Propanoyl-CoA <=> Enzyme N6-(S-propyldihydrolipoyl)lysine. Propanoyl-CoA + Enzyme N6-(dihydrolipoyl)lysine <=> CoA + Enzyme N6-(S-propyldihydrolipoyl)lysine (R10998, EC 2.3.1.168). Catalysed by 2-oxoisovalerate dehydrogenase E2 component (dihydrolipoyl transacylase): PCHAS_0403200.
* L-Glutamate <=> L-Glutamine. L-Glutamine + H2O <=> L-Glutamate + Ammonia (R00256, EC 6.3.5.5). Catalysed by carbamoyl-phosphate synthase: PCHAS_1408600.
* 2-Oxoglutarate <=> L-Glutamate. 2 L-Glutamate + NAD+ <=> L-Glutamine + 2-Oxoglutarate + NADH + H+ (R00093, EC 1.4.1.14). Catalysed by glutamate synthase (NADH): PCHAS_1010400.
* 2-Oxoglutarate <=> L-Glutamate. L-Glutamate + NAD+ + H2O <=> 2-Oxoglutarate + Ammonia + NADH + H+ (R00243, EC 1.4.1.2). Catalysed by glutamate dehydrogenase: PCHAS_1228900.
* (4R)-4-Hydroxy-2-oxoglutarate <=> L-erythro-4-Hydroxyglutamate. L-erythro-4-Hydroxyglutamate + 2-Oxoglutarate <=> (4R)-4-Hydroxy-2-oxoglutarate + L-Glutamate (R05052, EC 2.6.1.1). Catalysed by aspartate aminotransferase, mitochondrial: PCHAS_0304500.
* Pyridoxine <=> Pyridoxine phosphate. ATP + Pyridoxine <=> ADP + Pyridoxine phosphate (R01909, EC 2.7.1.35). Catalysed by pyridoxine kinase: PCHAS_1231400.
* Acetate <=> Acetyl adenylate. ATP + Acetate <=> Diphosphate + Acetyl adenylate (R00316, EC 6.2.1.1). Catalysed by acetyl-CoA synthetase: PCHAS_1126000.
* Acetyl adenylate <=> Acetyl-CoA. Acetyl adenylate + CoA <=> AMP + Acetyl-CoA (R00236, EC 6.2.1.1). Catalysed by acetyl-CoA synthetase: PCHAS_1126000.
* Acetyl phosphate <=> Acetate. Acetyl phosphate + H2O <=> Acetate + Orthophosphate (R00317, EC 3.6.1.7). Catalysed by acylphosphatase: PCHAS_0908200.
* Pyruvate <=> Acetyl-CoA. Pyruvate + CoA + NAD+ <=> Acetyl-CoA + CO2 + NADH + H+ (R00209, EC 1.2.1.104). Catalysed by pyruvate dehydrogenase E1 component subunit alpha: PCHAS_0920600; pyruvate dehydrogenase E1 component subunit beta: PCHAS_1313300; dihydrolipoyl dehydrogenase: PCHAS_0724000, PCHAS_1449100; pyruvate dehydrogenase E2 component (dihydrolipoyllysine-residue acetyltransferase): PCHAS_0505100.
* L-Cysteate <=> 3-Sulfopyruvate. L-Cysteate + 2-Oxoglutarate <=> 3-Sulfopyruvate + L-Glutamate (R02433, EC 2.6.1.1). Catalysed by aspartate aminotransferase, mitochondrial: PCHAS_0304500.
